One subsystem of filtered-Reactions.tbl (DriesClose/Validation-PaRMMoSaHN), a genome-scale metabolic model of an organism or community that the file does not name: 66 reactions and 7 genes.

reaction | equation | compartment | EC | gene rule | PMID
Butanoate:CoA ligase (AMP-forming) | ATP + CoA + Butyrate => H+ + AMP + PPi + Butyryl-CoA | cytosol | 6.2.1.3 | - | -
Palmitate:CoA ligase (AMP-forming) | ATP + CoA + Palmitate => H+ + AMP + PPi + Palmitoyl-CoA | cytosol | 6.2.1.3 | - | -
FACOAL140(ISO) | ATP + CoA + fa1 => AMP + PPi + fa1coa | cytosol | 6.2.1.3 | - | -
FACOAL150(anteiso) | ATP + CoA + fa4 => AMP + PPi + fa4coa | cytosol | 6.2.1.3 | - | -
FACOAL150(ISO) | ATP + CoA + fa3 => AMP + PPi + fa3coa | cytosol | 6.2.1.3 | - | -
FACOAL160(ISO) | ATP + CoA + fa6 => AMP + PPi + fa6coa | cytosol | 6.2.1.3 | - | -
FACOAL170(anteiso) | ATP + CoA + fa12 => AMP + PPi + fa12coa | cytosol | 6.2.1.3 | - | -
FACOAL170(ISO) | ATP + CoA + fa11 => AMP + PPi + fa11coa | cytosol | 6.2.1.3 | - | -
Butyryl-[acyl-carrier protein]:malonyl-CoA C-acyltransferase(decarboxylating, oxoacyl- and enoyl-reducing) | H+ + NADH + But-2-enoyl-[acyl-carrier protein] => NAD + Butyryl-ACP | cytosol | 2.3.1.86 | KMAKEL_15470 or KMAKEL_19540 | -
butyryl-[acyl-carrier protein]:malonyl-[acyl-carrier-protein] C-acyltransferase (decarboxylating) | H+ + Butyryl-ACP + Malonyl-acyl-carrierprotein- => CO2 + 3-Oxohexanoyl-[acp] + ACP | cytosol | 2.3.1.179, 2.3.1.41 | KMAKEL_15470 or KMAKEL_15480 or KMAKEL_19540 or KMAKEL_19550 or KMAKEL_19555 | -
Tetradecanoyl-[acyl-carrier protein]:malonyl-CoA C-acyltransferase(decarboxylating, oxoacyl- and enoyl-reducing) | H+ + NADH + (2E)-Tetradecenoyl-[acp] => NAD + Myristoyl-ACP | cytosol | 2.3.1.86 | KMAKEL_15470 or KMAKEL_19540 | -
Tetradecanoyl-[acyl-carrier protein]:malonyl-[acyl-carrier-protein] C-acyltransferase (decarboxylating) | H+ + Myristoyl-ACP + Malonyl-acyl-carrierprotein- => CO2 + 3-oxohexadecanoyl-acp + ACP | cytosol | 2.3.1.179, 2.3.1.41 | KMAKEL_15470 or KMAKEL_15480 or KMAKEL_19540 or KMAKEL_19550 or KMAKEL_19555 | -
Dodecanoyl-[acyl-carrier protein]:malonyl-CoA C-acyltransferase(decarboxylating, oxoacyl- and enoyl-reducing) | H+ + NADH + (2E)-Dodecenoyl-[acp] => NAD + Dodecanoyl-ACP | cytosol | 2.3.1.86 | KMAKEL_15470 or KMAKEL_19540 | -
dodecanoyl-[acyl-carrier-protein]:malonyl-[acyl-carrier-protein] C-acyltransferase (decarboxylating) | H+ + Dodecanoyl-ACP + Malonyl-acyl-carrierprotein- => CO2 + 3-oxotetradecanoyl-acp + ACP | cytosol | 2.3.1.179, 2.3.1.41 | KMAKEL_15470 or KMAKEL_15480 or KMAKEL_19540 or KMAKEL_19550 or KMAKEL_19555 | -
Dodecanoyl-[acyl-carrier-protein] hydrolase | H2O + Dodecanoyl-ACP => H+ + ACP + ddca | cytosol | 3.1.2.21 | KMAKEL_13390 or KMAKEL_19135 | -
acyl-coenzyme A ligase | ATP + CoA + ddca => H+ + AMP + PPi + Lauroyl-CoA | cytosol | 6.2.1.3 | - | -
Octanoyl-[acyl-carrier protein]:malonyl-CoA C-acyltransferase(decarboxylating, oxoacyl- and enoyl-reducing) | H+ + NADH + (2E)-Octenoyl-[acp] => NAD + Octanoyl-ACP | cytosol | 2.3.1.86 | KMAKEL_15470 or KMAKEL_19540 | -
Octanoyl-[acyl-carrier protein]:malonyl-[acyl-carrier-protein] C-acyltransferase (decarboxylating) | H+ + Octanoyl-ACP + Malonyl-acyl-carrierprotein- => CO2 + 3-oxodecanoyl-acp + ACP | cytosol | 2.3.1.179, 2.3.1.41 | KMAKEL_15470 or KMAKEL_15480 or KMAKEL_19540 or KMAKEL_19550 or KMAKEL_19555 | -
Hexanoyl-[acyl-carrier protein]:malonyl-CoA C-acyltransferase(decarboxylating, oxoacyl- and enoyl-reducing) | H+ + NADH + (2E)-Hexenoyl-[acp] => NAD + Hexanoyl-ACP | cytosol | 2.3.1.86 | KMAKEL_15470 or KMAKEL_19540 | -
hexanoyl-[acyl-carrier protein]:malonyl-[acyl-carrier-protein] C-acyltransferase (decarboxylating) | H+ + Hexanoyl-ACP + Malonyl-acyl-carrierprotein- => CO2 + 3-oxooctanoyl-acp + ACP | cytosol | 2.3.1.179, 2.3.1.41 | KMAKEL_15470 or KMAKEL_15480 or KMAKEL_19540 or KMAKEL_19550 or KMAKEL_19555 | -
Decanoyl-[acyl-carrier protein]:malonyl-CoA C-acyltransferase(decarboxylating, oxoacyl- and enoyl-reducing) | H+ + NADH + (2E)-Decenoyl-[acp] => NAD + Decanoyl-ACP | cytosol | 2.3.1.86 | KMAKEL_15470 or KMAKEL_19540 | -
Decanoyl-[acyl-carrier protein]:malonyl-[acyl-carrier-protein] C-acyltransferase (decarboxylating) | H+ + Decanoyl-ACP + Malonyl-acyl-carrierprotein- => CO2 + 3-oxododecanoyl-acp + ACP | cytosol | 2.3.1.179, 2.3.1.41 | KMAKEL_15470 or KMAKEL_15480 or KMAKEL_19540 or KMAKEL_19550 or KMAKEL_19555 | -
Hexadecanoyl-[acyl-carrier protein]:malonyl-CoA C-acyltransferase(decarboxylating, oxoacyl- and enoyl-reducing) | H+ + NADH + (2E)-Hexadecenoyl-[acp] => NAD + hexadecanoyl-acp | cytosol | 2.3.1.86 | KMAKEL_15470 or KMAKEL_19540 | -
acyl-coenzyme A ligase | ATP + CoA + Myristic acid => H+ + AMP + PPi + Myristoyl-CoA | cytosol | 6.2.1.3 | - | -
acyl-[acyl-carrier-protein]:NAD+ oxidoreductase | H+ + NADH + trans-2,3-Dehydroacyl-[acyl-carrier protein] => NAD + Acyl-[acyl-carrier protein] | cytosol | 1.3.1.9 | - | -
rxn07579 | H+ + NADH + (2E)-Octadecenoyl-[acp] => NAD + Stearoyl-[acyl-carrier protein] | cytosol | 1.3.1.9 | - | -
3-oxoacyl-[acyl-carrier-protein] synthase (n-C12:1) | H+ + Malonyl-acyl-carrierprotein- + cis-dec-3-enoyl-[acyl-carrier protein] => CO2 + ACP + 3-oxo-cis-dodec-5-enoyl-[acyl-carrier protein] | cytosol | 2.3.1.179, 2.3.1.41 | KMAKEL_15480 or KMAKEL_19550 or KMAKEL_19555 | -
enoyl-[acyl-carrier-protein] reductase (NADH) (n-C12:1) | H+ + NADH + trans-3-cis-5-dodecenoyl-[acyl-carrier protein] <=> NAD + cis-dodec-5-enoyl-[acyl-carrier protein] | cytosol | 1.3.1.9 | - | -
3-oxoacyl-[acyl-carrier-protein] synthase (n-C14:1) | H+ + Malonyl-acyl-carrierprotein- + cis-dodec-5-enoyl-[acyl-carrier protein] => CO2 + ACP + 3-oxo-cis-myristol-7-eoyl-[acyl-carrier protein] | cytosol | 2.3.1.179, 2.3.1.41 | KMAKEL_15480 or KMAKEL_19550 or KMAKEL_19555 | -
enoyl-[acyl-carrier-protein] reductase (NADH) (n-C14:1) | H+ + NADH + trans-3-cis-7-myristoleoyl-[acyl-carrier protein] <=> NAD + Tetradecenoyl-ACP | cytosol | 1.3.1.9 | - | -
3-oxoacyl-[acyl-carrier-protein] synthase (n-C16:1) | H+ + Malonyl-acyl-carrierprotein- + Tetradecenoyl-ACP => CO2 + ACP + 3-oxo-cis-palm-9-eoyl-[acyl-carrier protein] | cytosol | 2.3.1.179, 2.3.1.41 | KMAKEL_15480 or KMAKEL_19550 or KMAKEL_19555 | -
trans hexadecenoyl-[acp] reductase | H+ + NADH + (2E)-Hexadecenoyl-[acp] => NAD + Palmitoyl-ACP | cytosol | 1.3.1.9 | - | -
3-oxoacyl-[acyl-carrier-protein] synthase (n-C18:0) | H+ + Malonyl-acyl-carrierprotein- + Palmitoyl-ACP => CO2 + ACP + 3-Oxooctadecanoyl-[acyl-carrier protein] | cytosol | 2.3.1.179, 2.3.1.41 | KMAKEL_15480 or KMAKEL_19550 or KMAKEL_19555 | -
enoyl-[acyl-carrier-protein] reductase (NADH) (n-C16:1) | H+ + NADH + trans-3-cis-9-palmitoleoyl-[acyl-carrier protein] <=> NAD + Hexadecenoyl-ACP | cytosol | 1.3.1.9 | - | -
3-oxoacyl-[acyl-carrier-protein] synthase (n-C18:1) | H+ + Malonyl-acyl-carrierprotein- + Hexadecenoyl-ACP => CO2 + ACP + 3-oxo-cis-vacc-11-enoyl-[acyl-carrier protein] | cytosol | 2.3.1.179, 2.3.1.41 | KMAKEL_15480 or KMAKEL_19550 or KMAKEL_19555 | -
enoyl-[acyl-carrier-protein] reductase (NADH) (n-C18:1) | H+ + NADH + trans-3-cis-11-vacceoyl-[acyl-carrier protein] <=> NAD + Octadecenoyl-ACP | cytosol | 1.3.1.9 | - | -
fatty-acid-CoA ligase (decanoate transport via vectoral Co-A coupling) | ATP [cytosol] + CoA [cytosol] + H+ [extracellular space] + Decanoate [extracellular space] => 2 H+ [cytosol] + AMP [cytosol] + PPi [cytosol] + Decanoyl-CoA [cytosol] | several | 6.2.1.3 | - | -
fatty-acid-CoA ligase (dodecanoate transport via vectoral Co-A coupling) | ATP [cytosol] + CoA [cytosol] + H+ [extracellular space] + ddca [extracellular space] => 2 H+ [cytosol] + AMP [cytosol] + PPi [cytosol] + Lauroyl-CoA [cytosol] | several | 6.2.1.3 | - | -
fatty-acid-CoA ligase (tetradecanoate transport via vectoral Co-A coupling) | ATP [cytosol] + CoA [cytosol] + H+ [extracellular space] + Myristic acid [extracellular space] => 2 H+ [cytosol] + AMP [cytosol] + PPi [cytosol] + Myristoyl-CoA [cytosol] | several | 6.2.1.3 | - | -
fatty-acid-CoA ligase (tetradecenoate transport via vectoral Co-A coupling) | ATP [cytosol] + CoA [cytosol] + H+ [extracellular space] + tetradecenoate [extracellular space] => H+ [cytosol] + AMP [cytosol] + PPi [cytosol] + Tetradecenoyl-CoA [cytosol] | several | 6.2.1.3 | - | -
fatty-acid-CoA ligase (hexadecanoate transport via vectoral Co-A coupling) | ATP [cytosol] + CoA [cytosol] + H+ [extracellular space] + Palmitate [extracellular space] => 2 H+ [cytosol] + AMP [cytosol] + PPi [cytosol] + Palmitoyl-CoA [cytosol] | several | 6.2.1.3 | - | -
fatty-acid-CoA ligase (hexadecenoate transport via vectoral Co-A coupling) | ATP [cytosol] + CoA [cytosol] + H+ [extracellular space] + hexadecenoate [extracellular space] => H+ [cytosol] + AMP [cytosol] + PPi [cytosol] + Hexadecenoyl-CoA [cytosol] | several | 6.2.1.3 | - | -
fatty-acid-CoA ligase (octadecanoate transport via vectoral Co-A coupling) | ATP [cytosol] + CoA [cytosol] + H+ [extracellular space] + ocdca [extracellular space] => 2 H+ [cytosol] + AMP [cytosol] + PPi [cytosol] + strcoa [cytosol] | several | 6.2.1.3 | - | -
fatty-acid-CoA ligase (octadecenoate transport via vectoral Co-A coupling) | ATP [cytosol] + CoA [cytosol] + H+ [extracellular space] + octadecenoate [extracellular space] => H+ [cytosol] + AMP [cytosol] + PPi [cytosol] + Octadecenoyl-CoA [cytosol] | several | 6.2.1.3 | - | -
fatty-acid-CoA ligase (hexanoate transport via vectoral Co-A coupling) | ATP [cytosol] + CoA [cytosol] + H+ [extracellular space] + Hexanoate [extracellular space] => 2 H+ [cytosol] + AMP [cytosol] + PPi [cytosol] + Hexanoyl-CoA [cytosol] | several | 6.2.1.3 | - | -
fatty-acid-CoA ligase (octanoate transport via vectoral Co-A coupling) | ATP [cytosol] + CoA [cytosol] + H+ [extracellular space] + octanoate [extracellular space] => 2 H+ [cytosol] + AMP [cytosol] + PPi [cytosol] + Octanoyl-CoA [cytosol] | several | 6.2.1.3 | - | -
octanoyl-CoA ligase | ATP + CoA + octanoate => H+ + AMP + PPi + Octanoyl-CoA | cytosol | 6.2.1.3 | - | -
fatty-acid--CoA ligase (octadecynoate) | ATP + CoA + octadecynoate => AMP + PPi + Octadecynoyl-CoA | cytosol | 6.2.1.3 | - | -
acyl-coenzyme A ligase | ATP + CoA + ocdca => H+ + AMP + PPi + strcoa | cytosol | 6.2.1.3 | - | -
fatty-acid--CoA ligase (decanoate), peroxisomal | ATP + CoA + Decanoate => H+ + AMP + PPi + Decanoyl-CoA | cytosol | 6.2.1.3 | - | -
fatty-acid--CoA ligase (Iso-C16:1) | ATP + CoA + Fatty acid (Iso-C16:1) <=> H+ + AMP + PPi + Iso-C16:1 CoA | cytosol | 6.2.1.3 | - | -
fatty-acid--CoA ligase (anteiso-C17:1) | ATP + CoA + Fatty acid (Anteiso-C17:1) <=> H+ + AMP + PPi + Anteiso-C17:1 CoA | cytosol | 6.2.1.3 | - | -
fatty-acid--CoA ligase (Iso-C17:1) | ATP + CoA + Fatty acid (Iso-C17:1) <=> H+ + AMP + PPi + Iso-C17:1 CoA | cytosol | 6.2.1.3 | - | -
fatty-acid--CoA ligase (Iso-C14:0) | ATP + CoA + fa1 => AMP + PPi + Iso-C14:0 CoA | cytosol | 6.2.1.3 | - | -
fatty-acid--CoA ligase (anteiso-C15:0) | ATP + CoA + fa4 => AMP + PPi + Anteiso-C15:0 CoA | cytosol | 6.2.1.3 | - | -
fatty-acid--CoA ligase (Iso-C15:0) | ATP + CoA + fa3 => AMP + PPi + Iso-C15:0 CoA | cytosol | 6.2.1.3 | - | -
fatty-acid--CoA ligase (Iso-C16:0) | ATP + CoA + fa6 => AMP + PPi + Iso-C16:0 CoA | cytosol | 6.2.1.3 | - | -
fatty-acid--CoA ligase (Iso-C17:0) | ATP + CoA + fa11 => AMP + PPi + Iso-C17:0 CoA | cytosol | 6.2.1.3 | - | -
acyl coa transferase (c18:1(c9)) | ATP + CoA + Oleate => H+ + AMP + PPi + cis-octadec-9-enoyl-coa | cytosol | 6.2.1.3 | - | -
b-ketoacyl synthetase (Iso-C14:0) | 12 H+ + 8 NADPH + 4 Malonyl-acyl-carrierprotein- + Iso-C6:0 ACP => 4 CO2 + 4 H2O + 8 NADP + 4 ACP + Iso-C14:0 ACP | cytosol | 2.3.1.179, 2.3.1.41 | KMAKEL_15480 or KMAKEL_19550 or KMAKEL_19555 | -
b-ketoacyl synthetase (Iso-C15:0) | 12 H+ + 8 NADPH + 4 Malonyl-acyl-carrierprotein- + Iso-C7:0 ACP => 4 CO2 + 4 H2O + 8 NADP + 4 ACP + iso-C15:0 ACP | cytosol | 2.3.1.179, 2.3.1.41 | KMAKEL_15480 or KMAKEL_19550 or KMAKEL_19555 | -
b-ketoacyl synthetase (C15:0) | 15 H+ + 10 NADPH + 5 Malonyl-acyl-carrierprotein- + Fatty Acid (n-C5:0 ACP) => 5 CO2 + 5 H2O + 10 NADP + 5 ACP + pentadecanoyl-ACP (n-C15:0ACP) | cytosol | 2.3.1.179, 2.3.1.41 | KMAKEL_15480 or KMAKEL_19550 or KMAKEL_19555 | -
b-ketoacyl synthetase (Iso-C16:0) | 15 H+ + 10 NADPH + 5 Malonyl-acyl-carrierprotein- + Iso-C6:0 ACP => 5 CO2 + 5 H2O + 10 NADP + 5 ACP + Iso-C16:0 ACP | cytosol | 2.3.1.179, 2.3.1.41 | KMAKEL_15480 or KMAKEL_19550 or KMAKEL_19555 | -
b-ketoacyl synthetase (C17:0) | 18 H+ + 12 NADPH + 6 Malonyl-acyl-carrierprotein- + Fatty Acid (n-C5:0 ACP) => 6 CO2 + 6 H2O + 12 NADP + 6 ACP + heptadecanoyl-ACP (n-C17:0ACP) | cytosol | 2.3.1.179, 2.3.1.41 | KMAKEL_15480 or KMAKEL_19550 or KMAKEL_19555 | -
MALONYL-ACPDECARBOX-RXN | H+ + Malonyl-acyl-carrierprotein- => CO2 + Acetyl-ACP | cytosol | 2.3.1.179, 2.3.1.41 | KMAKEL_15480 or KMAKEL_19550 or KMAKEL_19555 | -
Acyl-[acyl-carrier-protein]:malonyl-[acyl-carrier-protein] C-acyltransferase (decarboxylating) | H+ + Malonyl-acyl-carrierprotein- + Acetyl-ACP => CO2 + Acetoacetyl-ACP + ACP | cytosol | 2.3.1.179, 2.3.1.41 | KMAKEL_15470 or KMAKEL_15480 or KMAKEL_19540 or KMAKEL_19550 or KMAKEL_19555 | -

Subsystem: palmitate biosynthesis II (type II fatty acid synthase)